Biosynthesis of amino acids - Trichodesmium erythraeum
KEGG pathway ter01230
Organism: Trichodesmium erythraeum (Prokaryotes > Bacteria > Cyanobacteriota > Trichodesmium)
Projected from a reference pathway through KEGG orthologs, so not all of it need apply to this organism.
Class: Pathway map

[Valine/isoleucine biosynthesis, pyruvate => valine / 2-oxobutanoate => isoleucine (module M00019, complete in this genome)]
1. Pyruvate => (S)-2-Acetolactate. (S)-2-Acetolactate + CO2 <=> 2 Pyruvate (R00226, EC 2.2.1.6). Catalysed by acetolactate synthase I/II/III large subunit: Tery_1928, Tery_2843; acetolactate synthase I/III small subunit: Tery_1850.
2. (S)-2-Acetolactate <=> 3-Hydroxy-3-methyl-2-oxobutanoic acid (R05071, EC 1.1.1.86). Catalysed by ketol-acid reductoisomerase: Tery_4335.
3. 3-Hydroxy-3-methyl-2-oxobutanoic acid => (R)-2,3-Dihydroxy-3-methylbutanoate. (R)-2,3-Dihydroxy-3-methylbutanoate + NADP+ <=> 3-Hydroxy-3-methyl-2-oxobutanoic acid + NADPH + H+ (R04440, EC 1.1.1.86). Catalysed by ketol-acid reductoisomerase: Tery_4335.
Alternative to steps 2-3: (S)-2-Acetolactate => (R)-2,3-Dihydroxy-3-methylbutanoate. (R)-2,3-Dihydroxy-3-methylbutanoate + NADP+ <=> (S)-2-Acetolactate + NADPH + H+ (R04439, EC 1.1.1.86). Catalysed by ketol-acid reductoisomerase: Tery_4335.
4. (R)-2,3-Dihydroxy-3-methylbutanoate => 3-Methyl-2-oxobutanoic acid. (R)-2,3-Dihydroxy-3-methylbutanoate <=> 3-Methyl-2-oxobutanoic acid + H2O (R04441, EC 4.2.1.9). Catalysed by dihydroxy-acid dehydratase: Tery_0019.
5. 3-Methyl-2-oxobutanoic acid <=> L-Valine. L-Valine + 2-Oxoglutarate <=> 3-Methyl-2-oxobutanoic acid + L-Glutamate (R01214, EC 2.6.1.42). Catalysed by branched-chain amino acid aminotransferase: Tery_0889.
6. New starting compound: 2-Oxobutanoate => (S)-2-Aceto-2-hydroxybutanoate. Pyruvate + 2-Oxobutanoate <=> (S)-2-Aceto-2-hydroxybutanoate + CO2 (R08648, EC 2.2.1.6). Catalysed by acetolactate synthase I/II/III large subunit: Tery_1928, Tery_2843; acetolactate synthase I/III small subunit: Tery_1850.
7. (S)-2-Aceto-2-hydroxybutanoate <=> (R)-3-Hydroxy-3-methyl-2-oxopentanoate (R05069, EC 1.1.1.86). Catalysed by ketol-acid reductoisomerase: Tery_4335.
8. (R)-3-Hydroxy-3-methyl-2-oxopentanoate => (R)-2,3-Dihydroxy-3-methylpentanoate. (R)-2,3-Dihydroxy-3-methylpentanoate + NADP+ <=> (R)-3-Hydroxy-3-methyl-2-oxopentanoate + NADPH + H+ (R05068, EC 1.1.1.86). Catalysed by ketol-acid reductoisomerase: Tery_4335.
9. (R)-2,3-Dihydroxy-3-methylpentanoate => (S)-3-Methyl-2-oxopentanoic acid. (R)-2,3-Dihydroxy-3-methylpentanoate <=> (S)-3-Methyl-2-oxopentanoic acid + H2O (R05070, EC 4.2.1.9). Catalysed by dihydroxy-acid dehydratase: Tery_0019.
10. (S)-3-Methyl-2-oxopentanoic acid <=> L-Isoleucine. L-Isoleucine + 2-Oxoglutarate <=> (S)-3-Methyl-2-oxopentanoic acid + L-Glutamate (R02199, EC 2.6.1.42). Catalysed by branched-chain amino acid aminotransferase: Tery_0889.

[Lysine biosynthesis, DAP aminotransferase pathway, aspartate => lysine (module M00527, complete in this genome)]
1. L-Aspartate => 4-Phospho-L-aspartate. ATP + L-Aspartate <=> ADP + 4-Phospho-L-aspartate (R00480, EC 2.7.2.4). Catalysed by aspartate kinase: Tery_0087.
2. 4-Phospho-L-aspartate => L-Aspartate 4-semialdehyde. L-Aspartate 4-semialdehyde + Orthophosphate + NADP+ <=> 4-Phospho-L-aspartate + NADPH + H+ (R02291, EC 1.2.1.11). Catalysed by aspartate-semialdehyde dehydrogenase: Tery_0587.
3. L-Aspartate 4-semialdehyde => (2S,4S)-4-Hydroxy-2,3,4,5-tetrahydrodipicolinate. L-Aspartate 4-semialdehyde + Pyruvate <=> (2S,4S)-4-Hydroxy-2,3,4,5-tetrahydrodipicolinate + H2O (R10147, EC 4.3.3.7). Catalysed by 4-hydroxy-tetrahydrodipicolinate synthase: Tery_0588.
4. (2S,4S)-4-Hydroxy-2,3,4,5-tetrahydrodipicolinate => 2,3,4,5-Tetrahydrodipicolinate. 2,3,4,5-Tetrahydrodipicolinate + NAD+ + H2O <=> (2S,4S)-4-Hydroxy-2,3,4,5-tetrahydrodipicolinate + NADH + H+ (R04198, EC 1.17.1.8). Catalysed by 4-hydroxy-tetrahydrodipicolinate reductase: Tery_3623. Alternatively: 2,3,4,5-Tetrahydrodipicolinate + NADP+ + H2O <=> (2S,4S)-4-Hydroxy-2,3,4,5-tetrahydrodipicolinate + NADPH + H+ (R04199, EC 1.17.1.8). Catalysed by 4-hydroxy-tetrahydrodipicolinate reductase: Tery_3623.
5. 2,3,4,5-Tetrahydrodipicolinate => LL-2,6-Diaminoheptanedioate. LL-2,6-Diaminoheptanedioate + 2-Oxoglutarate <=> 2,3,4,5-Tetrahydrodipicolinate + L-Glutamate + H2O (R07613, EC 2.6.1.83). Catalysed by LL-diaminopimelate aminotransferase: Tery_0487, Tery_1023, Tery_3293.
6. LL-2,6-Diaminoheptanedioate <=> meso-2,6-Diaminoheptanedioate (R02735, EC 5.1.1.7). Catalysed by diaminopimelate epimerase: Tery_1173.
7. meso-2,6-Diaminoheptanedioate => L-Lysine. meso-2,6-Diaminoheptanedioate <=> L-Lysine + CO2 (R00451, EC 4.1.1.20). Catalysed by diaminopimelate decarboxylase: Tery_2435.

[Glycolysis, core module involving three-carbon compounds (module M00002, complete in this genome)]
1. Glycerone phosphate <=> D-Glyceraldehyde 3-phosphate. D-Glyceraldehyde 3-phosphate <=> Glycerone phosphate (R01015, EC 5.3.1.1). Catalysed by triosephosphate isomerase (TIM): Tery_1380.
2. D-Glyceraldehyde 3-phosphate <=> 3-Phospho-D-glyceroyl phosphate. D-Glyceraldehyde 3-phosphate + Orthophosphate + NAD+ <=> 3-Phospho-D-glyceroyl phosphate + NADH + H+ (R01061, EC 1.2.1.12, 1.2.1.59). Catalysed by glyceraldehyde 3-phosphate dehydrogenase (phosphorylating): Tery_2881; glyceraldehyde-3-phosphate dehydrogenase (NAD(P)+) (phosphorylating): Tery_4030. Alternatively: D-Glyceraldehyde 3-phosphate + Orthophosphate + NADP+ <=> 3-Phospho-D-glyceroyl phosphate + NADPH + H+ (R01063, EC 1.2.1.59). Catalysed by glyceraldehyde-3-phosphate dehydrogenase (NAD(P)+) (phosphorylating): Tery_4030.
3. 3-Phospho-D-glyceroyl phosphate <=> 3-Phospho-D-glycerate. ATP + 3-Phospho-D-glycerate <=> ADP + 3-Phospho-D-glyceroyl phosphate (R01512, EC 2.7.2.3). Catalysed by phosphoglycerate kinase: Tery_3376.
4. 3-Phospho-D-glycerate <=> 2-Phospho-D-glycerate. 2-Phospho-D-glycerate <=> 3-Phospho-D-glycerate (R01518, EC 5.4.2.12). Catalysed by 2,3-bisphosphoglycerate-independent phosphoglycerate mutase: Tery_1011.
5. 2-Phospho-D-glycerate <=> Phosphoenolpyruvate. 2-Phospho-D-glycerate <=> Phosphoenolpyruvate + H2O (R00658, EC 4.2.1.11). Catalysed by enolase 1/2/3: Tery_2793.
6. Phosphoenolpyruvate => Pyruvate. ATP + Pyruvate <=> ADP + Phosphoenolpyruvate (R00200, EC 2.7.1.40). Catalysed by pyruvate kinase: Tery_2926.

[Tryptophan biosynthesis, chorismate => tryptophan (module M00023, complete in this genome)]
1. Chorismate => Anthranilate. Chorismate + Ammonia <=> Anthranilate + Pyruvate + H2O (R00985, EC 4.1.3.27). Catalysed by anthranilate synthase component I: Tery_3792; anthranilate synthase component II: Tery_5029. Alternatively: Chorismate + L-Glutamine <=> Anthranilate + Pyruvate + L-Glutamate (R00986, EC 4.1.3.27). Catalysed by anthranilate synthase component I: Tery_3792; anthranilate synthase component II: Tery_5029.
2. Anthranilate => N-(5-Phospho-D-ribosyl)anthranilate. N-(5-Phospho-D-ribosyl)anthranilate + Diphosphate <=> Anthranilate + 5-Phospho-alpha-D-ribose 1-diphosphate (R01073, EC 2.4.2.18). Catalysed by anthranilate phosphoribosyltransferase: Tery_2308.
3. N-(5-Phospho-D-ribosyl)anthranilate <=> 1-(2-Carboxyphenylamino)-1-deoxy-D-ribulose 5-phosphate (R03509, EC 5.3.1.24). Catalysed by phosphoribosylanthranilate isomerase: Tery_3920.
4. 1-(2-Carboxyphenylamino)-1-deoxy-D-ribulose 5-phosphate => Indoleglycerol phosphate. 1-(2-Carboxyphenylamino)-1-deoxy-D-ribulose 5-phosphate <=> Indoleglycerol phosphate + CO2 + H2O (R03508, EC 4.1.1.48). Catalysed by indole-3-glycerol phosphate synthase: Tery_3169.
5. Indoleglycerol phosphate => L-Tryptophan. L-Serine + Indoleglycerol phosphate <=> L-Tryptophan + D-Glyceraldehyde 3-phosphate + H2O (R02722, EC 4.2.1.20). Catalysed by tryptophan synthase alpha chain: Tery_4493; tryptophan synthase beta chain: Tery_0581.

[Threonine biosynthesis, aspartate => homoserine => threonine (module M00018, complete in this genome)]
1. L-Aspartate => 4-Phospho-L-aspartate. Reaction R00480 (Tery_0087), as in step 1 of module M00527.
2. 4-Phospho-L-aspartate => L-Aspartate 4-semialdehyde. Reaction R02291 (Tery_0587), as in step 2 of module M00527.
3. L-Aspartate 4-semialdehyde => L-Homoserine. L-Homoserine + NAD+ <=> L-Aspartate 4-semialdehyde + NADH + H+ (R01773, EC 1.1.1.3). Catalysed by homoserine dehydrogenase: Tery_4567. Alternatively: L-Homoserine + NADP+ <=> L-Aspartate 4-semialdehyde + NADPH + H+ (R01775, EC 1.1.1.3). Catalysed by homoserine dehydrogenase: Tery_4567.
4. L-Homoserine => O-Phospho-L-homoserine. ATP + L-Homoserine <=> ADP + O-Phospho-L-homoserine (R01771, EC 2.7.1.39). Catalysed by homoserine kinase: Tery_1018.
5. O-Phospho-L-homoserine => L-Threonine. O-Phospho-L-homoserine + H2O <=> L-Threonine + Orthophosphate (R01466, EC 4.2.3.1). Catalysed by threonine synthase: Tery_0140, Tery_4348.

[Ornithine biosynthesis, glutamate => ornithine (module M00028, complete in this genome)]
1. L-Glutamate => N-Acetyl-L-glutamate. Acetyl-CoA + L-Glutamate <=> CoA + N-Acetyl-L-glutamate (R00259, EC 2.3.1.1). Catalysed by amino-acid N-acetyltransferase: Tery_3873; glutamate N-acetyltransferase / amino-acid N-acetyltransferase: Tery_0043.
2. N-Acetyl-L-glutamate => N-Acetyl-L-glutamate 5-phosphate. ATP + N-Acetyl-L-glutamate <=> ADP + N-Acetyl-L-glutamate 5-phosphate (R02649, EC 2.7.2.8). Catalysed by acetylglutamate kinase: Tery_1153.
3. N-Acetyl-L-glutamate 5-phosphate => N-Acetyl-L-glutamate 5-semialdehyde. N-Acetyl-L-glutamate 5-semialdehyde + Orthophosphate + NADP+ <=> N-Acetyl-L-glutamate 5-phosphate + NADPH + H+ (R03443, EC 1.2.1.38). Catalysed by N-acetyl-gamma-glutamyl-phosphate reductase: Tery_2788.
4. N-Acetyl-L-glutamate 5-semialdehyde => N-Acetylornithine. N-Acetylornithine + 2-Oxoglutarate <=> N-Acetyl-L-glutamate 5-semialdehyde + L-Glutamate (R02283, EC 2.6.1.11). Catalysed by acetylornithine/N-succinyldiaminopimelate aminotransferase: Tery_2649.
5. N-Acetylornithine => L-Ornithine. N-Acetylornithine + L-Glutamate <=> L-Ornithine + N-Acetyl-L-glutamate (R02282, EC 2.3.1.35). Catalysed by glutamate N-acetyltransferase / amino-acid N-acetyltransferase: Tery_0043.

[Pentose phosphate pathway, non-oxidative phase, fructose-6P => ribose-5P (module M00007, complete in this genome)]
1. D-Fructose 6-phosphate + D-Glyceraldehyde 3-phosphate <=> D-Erythrose 4-phosphate + D-Xylulose 5-phosphate (R01067, EC 2.2.1.1). Catalysed by transketolase: Tery_0450.
2. D-Erythrose 4-phosphate + D-Fructose 6-phosphate <=> Sedoheptulose 7-phosphate + D-Glyceraldehyde 3-phosphate. Sedoheptulose 7-phosphate + D-Glyceraldehyde 3-phosphate <=> D-Erythrose 4-phosphate + D-Fructose 6-phosphate (R08575, EC 2.2.1.2). Catalysed by transaldolase: Tery_0283, Tery_0519, Tery_0683.
3. Sedoheptulose 7-phosphate + D-Glyceraldehyde 3-phosphate <=> D-Ribose 5-phosphate + D-Xylulose 5-phosphate (R01641, EC 2.2.1.1). Catalysed by transketolase: Tery_0450.
4. D-Xylulose 5-phosphate <=> D-Ribulose 5-phosphate. D-Ribulose 5-phosphate <=> D-Xylulose 5-phosphate (R01529, EC 5.1.3.1). Catalysed by ribulose-phosphate 3-epimerase: Tery_2606.
5. D-Ribulose 5-phosphate <=> D-Ribose 5-phosphate. D-Ribose 5-phosphate <=> D-Ribulose 5-phosphate (R01056, EC 5.3.1.6). Catalysed by ribose 5-phosphate isomerase A: Tery_2528.

[Citrate cycle, first carbon oxidation, oxaloacetate => 2-oxoglutarate (module M00010, complete in this genome)]
1. Oxaloacetate + Acetyl-CoA => Citrate. Citrate + CoA <=> Acetyl-CoA + H2O + Oxaloacetate (R00351, EC 2.3.3.1, 2.3.3.5). Catalysed by citrate synthase: Tery_1580.
2. Citrate => Isocitrate. Citrate <=> cis-Aconitate + H2O (R01325, EC 4.2.1.3). Catalysed by aconitate hydratase 2 / 2-methylisocitrate dehydratase: Tery_0664. Then: Isocitrate <=> cis-Aconitate + H2O (R01900, EC 4.2.1.3). Catalysed by aconitate hydratase 2 / 2-methylisocitrate dehydratase: Tery_0664. Alternatively: Citrate <=> Isocitrate (R01324, EC 4.2.1.3). Catalysed by aconitate hydratase 2 / 2-methylisocitrate dehydratase: Tery_0664.
3. Isocitrate => 2-Oxoglutarate. Isocitrate + NADP+ <=> Oxalosuccinate + NADPH + H+ (R01899, EC 1.1.1.42). Catalysed by isocitrate dehydrogenase: Tery_0071. Then: Oxalosuccinate <=> 2-Oxoglutarate + CO2 (R00268, EC 1.1.1.42). Catalysed by isocitrate dehydrogenase: Tery_0071. Alternatively: Isocitrate + NADP+ <=> 2-Oxoglutarate + CO2 + NADPH + H+ (R00267, EC 1.1.1.42). Catalysed by isocitrate dehydrogenase: Tery_0071.

[Proline biosynthesis, glutamate => proline (module M00015, complete in this genome)]
1. L-Glutamate => L-Glutamyl 5-phosphate. ATP + L-Glutamate <=> ADP + L-Glutamyl 5-phosphate (R00239, EC 2.7.2.11). Catalysed by glutamate 5-kinase: Tery_1913.
2. L-Glutamyl 5-phosphate => L-Glutamate 5-semialdehyde. L-Glutamate 5-semialdehyde + Orthophosphate + NADP+ <=> L-Glutamyl 5-phosphate + NADPH + H+ (R03313, EC 1.2.1.41). Catalysed by glutamate-5-semialdehyde dehydrogenase: Tery_2275.
3. L-Glutamate 5-semialdehyde => (S)-1-Pyrroline-5-carboxylate. L-Glutamate 5-semialdehyde <=> (S)-1-Pyrroline-5-carboxylate + H2O (R03314). Non-enzymatic.
4. (S)-1-Pyrroline-5-carboxylate => L-Proline. L-Proline + NADP+ <=> (S)-1-Pyrroline-5-carboxylate + NADPH + H+ (R01251, EC 1.5.1.2). Catalysed by pyrroline-5-carboxylate reductase: Tery_4908.

[Arginine biosynthesis, ornithine => arginine (module M00844, complete in this genome)]
1. Carbamoyl phosphate + L-Ornithine => L-Citrulline. Carbamoyl phosphate + L-Ornithine <=> Orthophosphate + L-Citrulline (R01398, EC 2.1.3.3). Catalysed by ornithine carbamoyltransferase: Tery_1323.
2. L-Citrulline + L-Aspartate => N-(L-Arginino)succinate. ATP + L-Citrulline + L-Aspartate <=> AMP + Diphosphate + N-(L-Arginino)succinate (R01954, EC 6.3.4.5). Catalysed by argininosuccinate synthase: Tery_0882.
3. N-(L-Arginino)succinate => L-Arginine + Fumarate. N-(L-Arginino)succinate <=> Fumarate + L-Arginine (R01086, EC 4.3.2.1). Catalysed by argininosuccinate lyase: Tery_0740.

[Cysteine biosynthesis, serine => cysteine (module M00021, complete in this genome)]
1. L-Serine => O-Acetyl-L-serine. L-Serine + Acetyl-CoA <=> O-Acetyl-L-serine + CoA (R00586, EC 2.3.1.30). Catalysed by serine O-acetyltransferase: Tery_3017, Tery_4132.
2. O-Acetyl-L-serine + Hydrogen sulfide => L-Cysteine. O-Acetyl-L-serine + Hydrogen sulfide <=> L-Cysteine + Acetate (R00897, EC 2.5.1.47). Catalysed by cysteine synthase: Tery_1235, Tery_4742.

[Histidine biosynthesis, PRPP => histidine (module M00026, partly present)]
1. 5-Phospho-alpha-D-ribose 1-diphosphate => 1-(5-Phospho-D-ribosyl)-ATP. 1-(5-Phospho-D-ribosyl)-ATP + Diphosphate <=> ATP + 5-Phospho-alpha-D-ribose 1-diphosphate (R01071, EC 2.4.2.17). Catalysed by ATP phosphoribosyltransferase: Tery_0578.
2. 1-(5-Phospho-D-ribosyl)-ATP => Phosphoribosyl-AMP. 1-(5-Phospho-D-ribosyl)-ATP + H2O <=> Phosphoribosyl-AMP + Diphosphate (R04035, EC 3.6.1.31). Catalysed by phosphoribosyl-AMP cyclohydrolase / phosphoribosyl-ATP pyrophosphohydrolase: Tery_2740.
3. Phosphoribosyl-AMP => 5-(5-Phospho-D-ribosylaminoformimino)-1-(5-phosphoribosyl)-imidazole-4-carboxamide. Phosphoribosyl-AMP + H2O <=> 5-(5-Phospho-D-ribosylaminoformimino)-1-(5-phosphoribosyl)-imidazole-4-carboxamide (R04037, EC 3.5.4.19). Catalysed by phosphoribosyl-AMP cyclohydrolase: Tery_2490; phosphoribosyl-AMP cyclohydrolase / phosphoribosyl-ATP pyrophosphohydrolase: Tery_2740.
4. 5-(5-Phospho-D-ribosylaminoformimino)-1-(5-phosphoribosyl)-imidazole-4-carboxamide <=> N-(5'-Phospho-D-1'-ribulosylformimino)-5-amino-1-(5''-phospho-D-ribosyl)-4-imidazolecarboxamide (R04640, EC 5.3.1.16). Catalysed by phosphoribosylformimino-5-aminoimidazole carboxamide ribotide isomerase: Tery_3731.
5. N-(5'-Phospho-D-1'-ribulosylformimino)-5-amino-1-(5''-phospho-D-ribosyl)-4-imidazolecarboxamide => D-erythro-1-(Imidazol-4-yl)glycerol 3-phosphate. N-(5'-Phospho-D-1'-ribulosylformimino)-5-amino-1-(5''-phospho-D-ribosyl)-4-imidazolecarboxamide + L-Glutamine <=> D-erythro-1-(Imidazol-4-yl)glycerol 3-phosphate + 1-(5'-Phosphoribosyl)-5-amino-4-imidazolecarboxamide + L-Glutamate (R04558, EC 4.3.2.10). Catalysed by imidazole glycerol-phosphate synthase subunit HisF: Tery_1766; imidazole glycerol-phosphate synthase subunit HisH: Tery_2143.
6. D-erythro-1-(Imidazol-4-yl)glycerol 3-phosphate => 3-(Imidazol-4-yl)-2-oxopropyl phosphate. D-erythro-1-(Imidazol-4-yl)glycerol 3-phosphate <=> 3-(Imidazol-4-yl)-2-oxopropyl phosphate + H2O (R03457, EC 4.2.1.19). Catalysed by imidazoleglycerol-phosphate dehydratase: Tery_2028.
7. 3-(Imidazol-4-yl)-2-oxopropyl phosphate => L-Histidinol phosphate. L-Histidinol phosphate + 2-Oxoglutarate <=> 3-(Imidazol-4-yl)-2-oxopropyl phosphate + L-Glutamate (R03243, EC 2.6.1.9). Catalysed by histidinol-phosphate aminotransferase: Tery_4690.
8. L-Histidinol phosphate => L-Histidinol. Reaction R03013. No gene is listed for this step.
9. L-Histidinol => L-Histidinal. L-Histidinol + NAD+ <=> L-Histidinal + NADH + H+ (R03012, EC 1.1.1.23). Catalysed by histidinol dehydrogenase: Tery_2942.
10. L-Histidinal => L-Histidine. L-Histidinal + H2O + NAD+ <=> L-Histidine + NADH + H+ (R01163, EC 1.1.1.23). Catalysed by histidinol dehydrogenase: Tery_2942.

[Methionine biosynthesis, aspartate => homoserine => methionine (module M00017, partly present)]
1. L-Aspartate => 4-Phospho-L-aspartate. Reaction R00480 (Tery_0087), as in step 1 of module M00527.
2. 4-Phospho-L-aspartate => L-Aspartate 4-semialdehyde. Reaction R02291 (Tery_0587), as in step 2 of module M00527.
3. L-Aspartate 4-semialdehyde => L-Homoserine. Reaction R01773 (Tery_4567), as in step 3 of module M00018. Alternatively: Reaction R01775 (Tery_4567), as in step 3 of module M00018.
4. L-Homoserine => O-Succinyl-L-homoserine. Reaction R01777. No gene is listed for this step.
5. O-Succinyl-L-homoserine => L-Cystathionine. Reaction R03260. No gene is listed for this step.
6. From the product of step 3: L-Homoserine => O-Phospho-L-homoserine. Reaction R01771 (Tery_1018), as in step 4 of module M00018.
7. O-Phospho-L-homoserine => L-Cystathionine. Reaction R13363. No gene is listed for this step.
8. L-Cystathionine => L-Homocysteine. Reaction R01286. No gene is listed for this step.
9. L-Homocysteine => L-Methionine. 5-Methyltetrahydrofolate + L-Homocysteine <=> Tetrahydrofolate + L-Methionine (R00946, EC 2.1.1.13). Catalysed by 5-methyltetrahydrofolate--homocysteine methyltransferase: Tery_1073, Tery_2492. Alternatively: 5-Methyltetrahydropteroyltri-L-glutamate + L-Homocysteine <=> Tetrahydropteroyltri-L-glutamate + L-Methionine (R04405, EC 2.1.1.14). Catalysed by 5-methyltetrahydropteroyltriglutamate--homocysteine methyltransferase: Tery_0847.

[Shikimate pathway, phosphoenolpyruvate + erythrose-4P => chorismate (module M00022, partly present)]
1. Phosphoenolpyruvate + D-Erythrose 4-phosphate => 2-Dehydro-3-deoxy-D-arabino-heptonate 7-phosphate. Phosphoenolpyruvate + D-Erythrose 4-phosphate + H2O <=> 2-Dehydro-3-deoxy-D-arabino-heptonate 7-phosphate + Orthophosphate (R01826, EC 2.5.1.54). Catalysed by 3-deoxy-7-phosphoheptulonate synthase: Tery_0171, Tery_4537.
2. 2-Dehydro-3-deoxy-D-arabino-heptonate 7-phosphate => 3-Dehydroquinate. 2-Dehydro-3-deoxy-D-arabino-heptonate 7-phosphate <=> 3-Dehydroquinate + Orthophosphate (R03083, EC 4.2.3.4). Catalysed by 3-dehydroquinate synthase: Tery_5008.
3. 3-Dehydroquinate => 3-Dehydroshikimate. 3-Dehydroquinate <=> 3-Dehydroshikimate + H2O (R03084, EC 4.2.1.10). Catalysed by 3-dehydroquinate dehydratase II: Tery_2664.
4. 3-Dehydroshikimate => Shikimate. Reaction R02413. No gene is listed for this step.
5. Shikimate => Shikimate 3-phosphate. ATP + Shikimate <=> ADP + Shikimate 3-phosphate (R02412, EC 2.7.1.71). Catalysed by shikimate kinase: Tery_1506.
6. Shikimate 3-phosphate => 5-O-(1-Carboxyvinyl)-3-phosphoshikimate. Phosphoenolpyruvate + Shikimate 3-phosphate <=> Orthophosphate + 5-O-(1-Carboxyvinyl)-3-phosphoshikimate (R03460, EC 2.5.1.19). Catalysed by 3-phosphoshikimate 1-carboxyvinyltransferase: Tery_4895.
7. 5-O-(1-Carboxyvinyl)-3-phosphoshikimate => Chorismate. 5-O-(1-Carboxyvinyl)-3-phosphoshikimate <=> Chorismate + Orthophosphate (R01714, EC 4.2.3.5). Catalysed by chorismate synthase: Tery_2866.

[Phenylalanine biosynthesis, chorismate => phenylpyruvate => phenylalanine (module M00024, partly present)]
1. Chorismate <=> Prephenate (R01715, EC 5.4.99.5). Catalysed by chorismate mutase: Tery_2493.
2. Prephenate => Phenylpyruvate. Prephenate <=> Phenylpyruvate + H2O + CO2 (R01373, EC 4.2.1.51). Catalysed by prephenate dehydratase: Tery_0480.
3. Phenylpyruvate => L-Phenylalanine. L-Phenylalanine + 2-Oxoglutarate <=> Phenylpyruvate + L-Glutamate (R00694, EC 2.6.1.1, 2.6.1.9). Catalysed by aspartate aminotransferase: Tery_0293; histidinol-phosphate aminotransferase: Tery_4690; aspartate aminotransferase: Tery_3525.

[Isoleucine biosynthesis, pyruvate => 2-oxobutanoate (module M00535, partly present)]
1. Pyruvate => (R)-2-Methylmalate. Reaction R07399. No gene is listed for this step.
2. (R)-2-Methylmalate => 2-Methylmaleate. (R)-2-Methylmalate <=> 2-Methylmaleate + H2O (R03896, EC 4.2.1.35). Catalysed by 3-isopropylmalate/(R)-2-methylmalate dehydratase large subunit: Tery_2728; 3-isopropylmalate/(R)-2-methylmalate dehydratase small subunit: Tery_1041.
3. 2-Methylmaleate => D-erythro-3-Methylmalate. 2-Methylmaleate + H2O <=> D-erythro-3-Methylmalate (R03898, EC 4.2.1.35). Catalysed by 3-isopropylmalate/(R)-2-methylmalate dehydratase large subunit: Tery_2728; 3-isopropylmalate/(R)-2-methylmalate dehydratase small subunit: Tery_1041.
4. D-erythro-3-Methylmalate => 2-Oxobutanoate. 2-Oxobutanoate + CO2 + NADH + H+ <=> D-erythro-3-Methylmalate + NAD+ (R00994, EC 1.1.1.85). Catalysed by 3-isopropylmalate dehydrogenase: Tery_4403.

[Further reactions]
N-Succinyl-2-L-amino-6-oxoheptanedioate => N-Succinyl-LL-2,6-diaminoheptanedioate. N-Succinyl-LL-2,6-diaminoheptanedioate + 2-Oxoglutarate <=> N-Succinyl-2-L-amino-6-oxoheptanedioate + L-Glutamate (R04475, EC 2.6.1.17). Catalysed by acetylornithine/N-succinyldiaminopimelate aminotransferase: Tery_2649.
L-Methionine => S-Adenosyl-L-methionine. Orthophosphate + Diphosphate + S-Adenosyl-L-methionine <=> ATP + L-Methionine + H2O (R00177, EC 2.5.1.6). Catalysed by S-adenosylmethionine synthetase: Tery_4661.
D-Fructose 1,6-bisphosphate <=> D-Glyceraldehyde 3-phosphate. D-Fructose 1,6-bisphosphate <=> Glycerone phosphate + D-Glyceraldehyde 3-phosphate (R01068, EC 4.1.2.13). Catalysed by fructose-bisphosphate aldolase, class I: Tery_1687; fructose-bisphosphate aldolase, class II: Tery_4099.
3-Phospho-D-glycerate <=> 3-Phosphonooxypyruvate. 3-Phospho-D-glycerate + NAD+ <=> 3-Phosphonooxypyruvate + NADH + H+ (R01513, EC 1.1.1.95). Catalysed by D-3-phosphoglycerate dehydrogenase / 2-oxoglutarate reductase: Tery_4196.
3-(4-Hydroxyphenyl)pyruvate => L-Tyrosine. L-Tyrosine + 2-Oxoglutarate <=> 3-(4-Hydroxyphenyl)pyruvate + L-Glutamate (R00734, EC 2.6.1.1, 2.6.1.9). Catalysed by aspartate aminotransferase: Tery_0293; histidinol-phosphate aminotransferase: Tery_4690; aspartate aminotransferase: Tery_3525.
L-Arogenate => L-Phenylalanine. L-Arogenate <=> L-Phenylalanine + H2O + CO2 (R00691, EC 4.2.1.51). Catalysed by prephenate dehydratase: Tery_0480.
D-Ribose 5-phosphate => 5-Phospho-alpha-D-ribose 1-diphosphate. ATP + D-Ribose 5-phosphate <=> AMP + 5-Phospho-alpha-D-ribose 1-diphosphate (R01049, EC 2.7.6.1). Catalysed by ribose-phosphate pyrophosphokinase: Tery_0597.
3-Methyl-2-oxobutanoic acid => alpha-Isopropylmalate. alpha-Isopropylmalate + CoA <=> Acetyl-CoA + 3-Methyl-2-oxobutanoic acid + H2O (R01213, EC 2.3.3.13). Catalysed by 2-isopropylmalate synthase: Tery_0286, Tery_2253, Tery_3757.
alpha-Isopropylmalate => (2R,3S)-3-Isopropylmalate. (2R,3S)-3-Isopropylmalate <=> alpha-Isopropylmalate (R10170, EC 4.2.1.33). Catalysed by 3-isopropylmalate/(R)-2-methylmalate dehydratase large subunit: Tery_2728; 3-isopropylmalate/(R)-2-methylmalate dehydratase small subunit: Tery_1041.
(2R,3S)-3-Isopropylmalate => 4-Methyl-2-oxopentanoate. (2R,3S)-3-Isopropylmalate + NAD+ <=> 4-Methyl-2-oxopentanoate + CO2 + NADH + H+ (R10052, EC 1.1.1.85). Catalysed by 3-isopropylmalate dehydrogenase: Tery_4403.
L-Aspartate <=> Oxaloacetate. L-Aspartate + 2-Oxoglutarate <=> Oxaloacetate + L-Glutamate (R00355, EC 2.6.1.1). Catalysed by aspartate aminotransferase: Tery_0293; aspartate aminotransferase: Tery_3525.
L-Aspartate => L-Asparagine. ATP + L-Aspartate + L-Glutamine + H2O <=> AMP + Diphosphate + L-Asparagine + L-Glutamate (R00578, EC 6.3.5.4). Catalysed by asparagine synthase (glutamine-hydrolysing): Tery_2515, Tery_4278.
L-Glutamate => L-Glutamine. ATP + L-Glutamate + Ammonia <=> ADP + Orthophosphate + L-Glutamine (R00253, EC 6.3.1.2). Catalysed by glutamine synthetase: Tery_3834, Tery_4681.
L-Threonine <=> Glycine. L-Threonine <=> Glycine + Acetaldehyde (R00751, EC 4.1.2.48). Catalysed by threonine aldolase: Tery_1646.
Glycine <=> L-Serine. 5,10-Methylenetetrahydrofolate + Glycine + H2O <=> Tetrahydrofolate + L-Serine (R00945, EC 2.1.2.1). Catalysed by glycine hydroxymethyltransferase: Tery_2660.
(S)-1-Pyrroline-5-carboxylate => L-Proline. L-Proline + NAD+ <=> (S)-1-Pyrroline-5-carboxylate + NADH + H+ (R01248, EC 1.5.1.2). Catalysed by pyrroline-5-carboxylate reductase: Tery_4908.
O-Phospho-L-serine => L-Cysteine. O-Phospho-L-serine + Hydrogen sulfide <=> L-Cysteine + Orthophosphate (R07274, EC 2.5.1.47). Catalysed by cysteine synthase: Tery_1235, Tery_4742.
L-Histidinol => L-Histidine. L-Histidinol + 2 NAD+ + H2O <=> L-Histidine + 2 NADH + 2 H+ (R01158, EC 1.1.1.23). Catalysed by histidinol dehydrogenase: Tery_2942.
L-Leucine <=> 4-Methyl-2-oxopentanoate. L-Leucine + 2-Oxoglutarate <=> 4-Methyl-2-oxopentanoate + L-Glutamate (R01090, EC 2.6.1.42). Catalysed by branched-chain amino acid aminotransferase: Tery_0889.

[Modules complete in this genome]
Lysine biosynthesis, DAP aminotransferase pathway, aspartate => lysine (M00527)
Valine/isoleucine biosynthesis, pyruvate => valine / 2-oxobutanoate => isoleucine (M00019)
Cysteine biosynthesis, serine => cysteine (M00021)
Tryptophan biosynthesis, chorismate => tryptophan (M00023)
Ornithine biosynthesis, glutamate => ornithine (M00028)
Citrate cycle, first carbon oxidation, oxaloacetate => 2-oxoglutarate (M00010)
Glycolysis, core module involving three-carbon compounds (M00002)
PRPP biosynthesis, ribose-5P => PRPP (M00005)
Pentose phosphate pathway, non-oxidative phase, fructose-6P => ribose-5P (M00007)
Proline biosynthesis, glutamate => proline (M00015)
Threonine biosynthesis, aspartate => homoserine => threonine (M00018)
Leucine biosynthesis, 2-oxoisovalerate => 2-oxoisocaproate (M00432)
Arginine biosynthesis, ornithine => arginine (M00844)
